One subsystem of GCA_003697165.2 (dienerlab/2026_strain_course), a genome-scale metabolic model of an organism or community that the file does not name: 19 reactions and 4 genes.

- NAD + PLCT <=> H+ + NADH + Phenylpyruvate in the cytosol. Phenyllactate:NAD+ oxidoreductase (EC 1.1.1.110), encoded by CP033092_2_2430.
- 2-Oxoglutarate + L-Phenylalanine <=> L-Glutamate + Phenylpyruvate in the cytosol. L-Phenylalanine:2-oxoglutarate aminotransferase (EC 2.6.1.1, 2.6.1.57, 2.6.1.27), encoded by CP033092_2_2931 or CP033092_2_4223 or CP033092_2_4529.
- 2-Oxoglutarate + L-Aspartate <=> L-Glutamate + Oxaloacetate in the cytosol. L-Aspartate:2-oxoglutarate aminotransferase (EC 2.6.1.1, 2.6.1.57, 2.6.1.27), encoded by CP033092_2_2931 or CP033092_2_4223 or CP033092_2_4529.
- 2-Oxoglutarate + L-Tryptophan <=> L-Glutamate + Indolepyruvate in the cytosol. L-Tryptophan:2-oxoglutarate aminotransferase (EC 2.6.1.1, 2.6.1.57, 2.6.1.27), encoded by CP033092_2_2931 or CP033092_2_4223 or CP033092_2_4529.
- 2-Oxoglutarate + L-Tyrosine <=> L-Glutamate + p-hydroxyphenylpyruvate in the cytosol. L-Tyrosine:2-oxoglutarate aminotransferase (EC 2.6.1.1, 2.6.1.57, 2.6.1.27), encoded by CP033092_2_2931 or CP033092_2_4223 or CP033092_2_4529.
- 2-Oxoglutarate + L-Cysteine <=> L-Glutamate + Mercaptopyruvate in the cytosol. L-Cysteine:2-oxoglutarate aminotransferase (EC 2.6.1.1, 2.6.1.57, 2.6.1.27), encoded by CP033092_2_2931 or CP033092_2_4223 or CP033092_2_4529.
- 2-Oxoglutarate + L-Cysteate <=> L-Glutamate + 3-Sulfopyruvate in the cytosol. L-Cysteate:2-oxoglutarate aminotransferase (EC 2.6.1.1, 2.6.1.57, 2.6.1.27), encoded by CP033092_2_2931 or CP033092_2_4223 or CP033092_2_4529.
- 2-Oxoglutarate + 3-Sulfinoalanine <=> L-Glutamate + 3-Sulfinopyruvate in the cytosol. 3-Sulfino-L-alanine:2-oxoglutarate aminotransferase (EC 2.6.1.1, 2.6.1.57, 2.6.1.27), encoded by CP033092_2_2931 or CP033092_2_4223 or CP033092_2_4529.
- 2-Oxoglutarate + 5-Hydroxy-L-tryptophan <=> L-Glutamate + 5-Hydroxyindolepyruvate in the cytosol. 5-Hydroxy-L-tryptophan:2-oxoglutarate aminotransferase (EC 2.6.1.1, 2.6.1.57, 2.6.1.27), encoded by CP033092_2_2931 or CP033092_2_4223 or CP033092_2_4529.
- L-Glutamate + 4-methylthio 2-oxobutyrate <=> 2-Oxoglutarate + L-Methionine in the cytosol. 2-keto-4-methylthiobutyrate transamination (EC 2.6.1.1, 2.6.1.57, 2.6.1.27), encoded by CP033092_2_2931 or CP033092_2_4223 or CP033092_2_4529.
- 2-Oxoglutarate + (2S,4R)-2-amino-4-hydroxypentanedioate <=> L-Glutamate + (2R)-2-hydroxy-4-oxopentanedioate in the cytosol. L-erythro-4-Hydroxyglutamate:2-oxoglutarate aminotransferase (EC 2.6.1.1, 2.6.1.57, 2.6.1.27), encoded by CP033092_2_2931 or CP033092_2_4223 or CP033092_2_4529.
- L-Tyrosine + 4-methylthio 2-oxobutyrate <=> L-Methionine + p-hydroxyphenylpyruvate in the cytosol. methionine aminotransferase (EC 2.6.1.1, 2.6.1.57, 2.6.1.5, 2.6.1.27), encoded by CP033092_2_2931 or CP033092_2_4223.
- NAD + HPL <=> H+ + NADH + p-hydroxyphenylpyruvate in the cytosol. 4-hydroxyphenyllactate:NAD+ oxidoreductase (EC 1.1.1.110), encoded by CP033092_2_2430.
- NAD + (R)-3-(4-Hydroxyphenyl)lactate <=> H+ + NADH + p-hydroxyphenylpyruvate in the cytosol. (R)-3-(4-hydroxyphenyl)lactate:NAD+ 2-oxidoreductase (EC 1.1.1.110), encoded by CP033092_2_2430.
- NADP + HPL <=> H+ + NADPH + p-hydroxyphenylpyruvate in the cytosol. 4-Hydroxyphenyllactate:NADP+ oxidoreductase (EC 1.1.1.110), encoded by CP033092_2_2430.
- NADP + (R)-3-(4-Hydroxyphenyl)lactate <=> H+ + NADPH + p-hydroxyphenylpyruvate in the cytosol. (R)-3-(4-hydroxyphenyl)lactate:NADP+ 2-oxidoreductase (EC 1.1.1.110), encoded by CP033092_2_2430.
- NAD + Indolelactate <=> H+ + NADH + Indolepyruvate in the cytosol. Indolelactate:NAD+ oxidoreductase (EC 1.1.1.110), encoded by CP033092_2_2430.
- Oxaloacetate + Pretyrosine <=> L-Aspartate + Prephenate in the cytosol. L-arogenate:2-oxoglutarate aminotransferase (EC 2.6.1.1, 2.6.1.57, 2.6.1.27), encoded by CP033092_2_2931 or CP033092_2_4223 or CP033092_2_4529.
- NADP + PLCT <=> H+ + NADPH + Phenylpyruvate in the cytosol. Phenyllactate:NADP+ oxidoreductase (EC 1.1.1.110), encoded by CP033092_2_2430.

Genes: CP033092_2_2931, CP033092_2_4223, CP033092_2_4529, CP033092_2_2430

Subsystem: L-tyrosine degradation V (Stickland reaction)